One subsystem of 1950410.0 (lanl/friendlyNets), a genome-scale metabolic model of Bacteroidales bacterium UBA1458: 14 reactions and 26 genes.
The model file names no subsystems; reactions are grouped by the subsystem or pathway that their identifiers have in BiGG, VMH, KEGG or MetaCyc, so a group may be only a fragment of its pathway.

1. ATP:oxaloacetate carboxy-lyase (transphosphorylating;phosphoenolpyruvate-forming), EC 4.1.1.49
   Oxaloacetate + ATP → CO2 + Phosphoenolpyruvate + ADP  (cytosol)
   Genes: MDA3822861.1

2. 2-phospho-D-glycerate hydro-lyase (phosphoenolpyruvate-forming), EC 4.2.1.11
   2-Phospho-D-glycerate ⇌ H2O + Phosphoenolpyruvate  (cytosol)
   Genes: MDA3821016.1

3. GTP:oxaloacetate carboxy-lyase (adding GTP;phosphoenolpyruvate-forming), EC 4.1.1.32
   Oxaloacetate + GTP → CO2 + GDP + Phosphoenolpyruvate  (cytosol)
   Genes: MDA3821823.1

4. (S)-Lactate:NAD+ oxidoreductase, EC 1.1.1.27
   NAD + L-Lactate ⇌ NADH + Pyruvate + H+  (cytosol)
   Genes: MDA3822719.1

5. ATP:pyruvate 2-O-phosphotransferase, EC 2.7.1.40
   ATP + Pyruvate → ADP + Phosphoenolpyruvate + H+  (cytosol)
   Genes: MDA3821695.1

6. pyruvate:thiamin diphosphate acetaldehydetransferase (decarboxylating), EC 1.2.4.1, 2.2.1.6, 4.1.1.1
   Pyruvate + TPP + H+ → 2-Hydroxyethyl-ThPP + CO2  (cytosol)
   Genes: MDA3824012.1 and (MDA3821356.1 or MDA3821849.1 or MDA3824011.1)

7. pyruvate:ferredoxin 2-oxidoreductase (CoA-acetylating), EC 1.2.7.-, 1.2.7.1
   CoA + Pyruvate + 2 Oxidizedferredoxin → CO2 + Acetyl-CoA + H+ + 2 Reducedferredoxin  (cytosol)
   Genes: MDA3822328.1 or MDA3822325.1 or MDA3822326.1

8. 2-Phospho-D-glycerate 2,3-phosphomutase, EC 5.4.2.1, 5.4.2.11, 5.4.2.12
   2-Phospho-D-glycerate ⇌ 3-Phosphoglycerate  (cytosol)
   Genes: MDA3824223.1 or MDA3821491.1

9. ATP:3-phospho-D-glycerate 1-phosphotransferase, EC 2.7.2.3
   3-Phosphoglycerate + ATP ⇌ 1,3-Bisphospho-D-glycerate + ADP  (cytosol)
   Genes: MDA3822579.1

10. Ethanol:NAD+ oxidoreductase, EC 1.1.1.1, 1.1.1.71
   Ethanol + NAD ⇌ NADH + H+ + Acetaldehyde  (cytosol)
   Genes: MDA3821900.1 or MDA3821302.1 or MDA3823332.1 or MDA3824282.1

11. Acetaldehyde:NAD+ oxidoreductase, EC 1.2.1.3, 1.2.1.5
   H2O + NAD + Acetaldehyde → NADH + Acetate + 2 H+  (cytosol)
   Genes: MDA3824290.1

12. Acetate:CoA ligase (ADP-forming), EC 6.2.1.13
   Acetate + ATP + CoA → ADP + Phosphate + Acetyl-CoA  (cytosol)
   Genes: MDA3823633.1 or MDA3822286.1

13. Acetaldehyde:NADP+ oxidoreductase, EC 1.2.1.3, 1.2.1.4, 1.2.1.5
   H2O + NADP + Acetaldehyde ⇌ NADPH + Acetate + 2 H+  (cytosol)
   Genes: MDA3821123.1

14. D-glucose 1-epimerase, EC 5.1.3.3
   D-Glucose ⇌ beta-D-Glucose  (cytosol)
   Genes: MDA3821354.1 or MDA3821352.1 or MDA3823710.1

Genes: MDA3822861.1, MDA3823633.1, MDA3822286.1, MDA3821695.1, MDA3824290.1, MDA3821823.1, MDA3822719.1, MDA3822579.1, MDA3824223.1, MDA3821491.1, MDA3821900.1, MDA3821302.1, MDA3823332.1, MDA3824282.1, MDA3824012.1, MDA3821356.1, MDA3821849.1, MDA3824011.1, MDA3821016.1, MDA3821123.1, MDA3821354.1, MDA3821352.1, MDA3823710.1, MDA3822328.1, MDA3822325.1, MDA3822326.1

Subsystem: Glycolysis / Gluconeogenesis